Pathway: Metabolic pathways - Thermanaerosceptrum fracticalcis (part 3 of 6)
KEGG pathway tfr01100
Organism: Thermanaerosceptrum fracticalcis (Prokaryotes > Bacteria > Clostridia > Thermanaerosceptrum)
The steps and any description are KEGG's general ones. This genome's genes are matched to them by orthology.

## Pentose phosphate pathway (Pentose phosphate cycle) (module M00004, partly present)
Step 5: From the product of step 3: D-Ribulose 5-phosphate <=> D-Ribose 5-phosphate. Reaction R01056 (rpiB), as in step 5 of module M00007.
Step 6: D-Ribose 5-phosphate + D-Xylulose 5-phosphate <=> Sedoheptulose 7-phosphate + D-Glyceraldehyde 3-phosphate. Reaction R01641 (BR63_08200, BR63_08205, BR63_11550, BR63_11555), as in step 3 of module M00007.
Step 7: Sedoheptulose 7-phosphate + D-Glyceraldehyde 3-phosphate <=> D-Erythrose 4-phosphate + D-Fructose 6-phosphate. Reaction R08575 (fsa), as in step 2 of module M00007.
Step 8: D-Erythrose 4-phosphate + D-Xylulose 5-phosphate <=> D-Fructose 6-phosphate + D-Glyceraldehyde 3-phosphate. Reaction R01067 (BR63_08200, BR63_08205, BR63_11550, BR63_11555), as in step 1 of module M00007.
Step 9: D-Fructose 6-phosphate <=> alpha-D-Glucose 6-phosphate. Reaction R13199 (BR63_00815, BR63_12800), as in step 2 of module M00001.
Step 10: alpha-D-Glucose 6-phosphate <=> beta-D-Glucose 6-phosphate (R02739, EC 5.3.1.9). Catalysed by glucose-6-phosphate isomerase: BR63_00815; glucose-6-phosphate isomerase, archaeal: BR63_12800.

## Citrate cycle (TCA cycle, Krebs cycle) (module M00009, partly present)
Step 1: Acetyl-CoA + Oxaloacetate <=> Citrate. Reaction R00351. No gene is listed for this step.
Step 2: Citrate <=> Isocitrate. Citrate <=> cis-Aconitate + H2O (R01325, EC 4.2.1.3). Catalysed by aconitate hydratase: BR63_18260. Then: Isocitrate <=> cis-Aconitate + H2O (R01900, EC 4.2.1.3). Catalysed by aconitate hydratase: BR63_18260. Alternatively: Citrate <=> Isocitrate (R01324, EC 4.2.1.3). Catalysed by aconitate hydratase: BR63_18260.
Step 3: Isocitrate <=> 2-Oxoglutarate. Isocitrate + NAD+ <=> 2-Oxoglutarate + CO2 + NADH + H+ (R00709, EC 1.1.1.41). Catalysed by isocitrate dehydrogenase (NAD+): BR63_18255.
Step 4: 2-Oxoglutarate + Enzyme N6-(lipoyl)lysine => [Dihydrolipoyllysine-residue succinyltransferase] S-succinyldihydrolipoyllysine. Reaction R00621 then R03316 or R01700. No gene is listed for this step.
Step 5: [Dihydrolipoyllysine-residue succinyltransferase] S-succinyldihydrolipoyllysine => Succinyl-CoA + Enzyme N6-(dihydrolipoyl)lysine. Reaction R02570. No gene is listed for this step.
Step 6: Enzyme N6-(dihydrolipoyl)lysine <=> Enzyme N6-(lipoyl)lysine. Reaction R07618 (lpdA), as in step 4 of module M00307.
  Alternative to steps 4-5: 2-Oxoglutarate <=> Succinyl-CoA. 2 Reduced ferredoxin + Succinyl-CoA + CO2 + 2 H+ <=> 2 Oxidized ferredoxin + 2-Oxoglutarate + CoA (R01197, EC 1.2.7.11, 1.2.7.3). Catalysed by 2-oxoglutarate/2-oxoacid ferredoxin oxidoreductase subunit alpha: BR63_00550, BR63_04260, vorB, BR63_13320, BR63_13735, BR63_18445; 2-oxoglutarate/2-oxoacid ferredoxin oxidoreductase subunit beta: BR63_00555, BR63_04265, BR63_09975, BR63_10125, BR63_10585, BR63_13315, BR63_13740, BR63_18440; 2-oxoglutarate ferredoxin oxidoreductase subunit delta: BR63_00545, BR63_04060, BR63_04255, BR63_09985, BR63_10135, BR63_10595, BR63_13310, BR63_13750, BR63_18450; 2-oxoglutarate ferredoxin oxidoreductase subunit gamma: BR63_00560, BR63_04270, BR63_09970, BR63_10120, BR63_10580, BR63_13305, BR63_13745, BR63_18435.
Step 7: Succinyl-CoA <=> Succinate. Succinyl-CoA + Acetate <=> Acetyl-CoA + Succinate (R10343, EC 2.8.3.18). Catalysed by succinyl-CoA:acetate CoA-transferase: BR63_06400.
Step 8: Succinate <=> Fumarate. Quinone + Succinate <=> Hydroquinone + Fumarate (R02164, EC 1.3.5.1). Catalysed by succinate dehydrogenase iron-sulfur subunit: BR63_17465; succinate dehydrogenase cytochrome b subunit: BR63_17470.
Step 9: Fumarate <=> (S)-Malate. (S)-Malate <=> Fumarate + H2O (R01082, EC 4.2.1.2). Catalysed by fumarate hydratase subunit alpha: BR63_15930, BR63_17450; fumarate hydratase subunit beta: BR63_15935, BR63_17455.
Step 10: (S)-Malate <=> Oxaloacetate. Reaction R00342 or R00361. No gene is listed for this step.

## Lysine biosynthesis, succinyl-DAP pathway, aspartate => lysine (module M00016, partly present)
Step 1: L-Aspartate <=> 4-Phospho-L-aspartate. Reaction R00480 (BR63_08915), as in step 1 of module M00527.
Step 2: 4-Phospho-L-aspartate <=> L-Aspartate 4-semialdehyde. Reaction R02291 (BR63_04920, BR63_08920), as in step 2 of module M00527.
Step 3: L-Aspartate 4-semialdehyde <=> (2S,4S)-4-Hydroxy-2,3,4,5-tetrahydrodipicolinate. Reaction R10147 (dapA), as in step 3 of module M00527.
Step 4: (2S,4S)-4-Hydroxy-2,3,4,5-tetrahydrodipicolinate <=> 2,3,4,5-Tetrahydrodipicolinate. Reaction R04198 (BR63_04925), as in step 4 of module M00527. Alternatively: Reaction R04199 (BR63_04925), as in step 4 of module M00527.
Step 5: 2,3,4,5-Tetrahydrodipicolinate <=> N-Succinyl-2-L-amino-6-oxoheptanedioate. Reaction R04365. No gene is listed for this step.
Step 6: N-Succinyl-2-L-amino-6-oxoheptanedioate <=> N-Succinyl-LL-2,6-diaminoheptanedioate. N-Succinyl-LL-2,6-diaminoheptanedioate + 2-Oxoglutarate <=> N-Succinyl-2-L-amino-6-oxoheptanedioate + L-Glutamate (R04475, EC 2.6.1.17). Catalysed by acetylornithine/N-succinyldiaminopimelate aminotransferase: BR63_15095.
Step 7: N-Succinyl-LL-2,6-diaminoheptanedioate <=> LL-2,6-Diaminoheptanedioate. N-Succinyl-LL-2,6-diaminoheptanedioate + H2O <=> Succinate + LL-2,6-Diaminoheptanedioate (R02734, EC 3.5.1.18). Catalysed by succinyl-diaminopimelate desuccinylase: pepV (BR63_01065).
Step 8: LL-2,6-Diaminoheptanedioate <=> meso-2,6-Diaminoheptanedioate. Reaction R02735 (BR63_06625, BR63_07050), as in step 6 of module M00527.
Step 9: meso-2,6-Diaminoheptanedioate <=> L-Lysine. Reaction R00451 (BR63_12820), as in step 7 of module M00527.

## Cobalamin biosynthesis, cobyrinate a,c-diamide => cobalamin (module M00122, partly present)
Step 1: Cob(II)yrinate a,c diamide <=> Adenosyl cobyrinate a,c diamide. 2 ATP + 2 Cob(II)yrinate a,c diamide + [Reduced NADPH---hemoprotein reductase] <=> 2 Triphosphate + 2 Adenosyl cobyrinate a,c diamide + [Oxidized NADPH---hemoprotein reductase] (R12184, EC 2.5.1.17). Catalysed by cob(I)alamin adenosyltransferase: BR63_04190, BR63_04690, BR63_08305.
Step 2: Adenosyl cobyrinate a,c diamide <=> Adenosyl cobyrinate hexaamide. Adenosyl cobyrinate a,c diamide + 4 L-Glutamine + 4 ATP + 4 H2O <=> Adenosyl cobyrinate hexaamide + 4 L-Glutamate + 4 Orthophosphate + 4 ADP (R05225, EC 6.3.5.10). Catalysed by adenosylcobyric acid synthase: BR63_04705.
Step 3: Adenosyl cobyrinate hexaamide <=> Adenosyl cobinamide. ATP + Adenosyl cobyrinate hexaamide + (R)-1-Aminopropan-2-ol <=> ADP + Orthophosphate + Adenosyl cobinamide (R07302, EC 6.3.1.10). Catalysed by adenosylcobinamide-phosphate synthase: cobD (BR63_04700).
Step 4: Adenosyl cobinamide <=> Adenosyl cobinamide phosphate. Adenosyl cobinamide + ATP <=> Adenosyl cobinamide phosphate + ADP (R05221, EC 2.7.1.156). Catalysed by adenosylcobinamide kinase / adenosylcobinamide-phosphate guanylyltransferase: cobU (BR63_04760). Alternatively: Adenosyl cobinamide + GTP <=> Adenosyl cobinamide phosphate + GDP (R06558, EC 2.7.1.156). Catalysed by adenosylcobinamide kinase / adenosylcobinamide-phosphate guanylyltransferase: cobU.
  Alternative to steps 3-4: Adenosyl cobyrinate hexaamide <=> Adenosyl cobinamide phosphate. Adenosyl cobyrinate hexaamide + D-1-Aminopropan-2-ol O-phosphate + ATP <=> Adenosyl cobinamide phosphate + ADP + Orthophosphate (R06529, EC 6.3.1.10). Catalysed by adenosylcobinamide-phosphate synthase: cobD.
Step 5: Adenosyl cobinamide phosphate <=> Adenosine-GDP-cobinamide. Adenosyl cobinamide phosphate + GTP <=> Adenosine-GDP-cobinamide + Diphosphate (R05222, EC 2.7.7.62). Catalysed by adenosylcobinamide kinase / adenosylcobinamide-phosphate guanylyltransferase: cobU.
Step 6: New starting compound: Dimethylbenzimidazole <=> N1-(5-Phospho-alpha-D-ribosyl)-5,6-dimethylbenzimidazole. Nicotinate D-ribonucleotide + Dimethylbenzimidazole <=> Nicotinate + N1-(5-Phospho-alpha-D-ribosyl)-5,6-dimethylbenzimidazole + H+ (R04148, EC 2.4.2.21). Catalysed by nicotinate-nucleotide--dimethylbenzimidazole phosphoribosyltransferase: cobT (BR63_15375).
Step 7: N1-(5-Phospho-alpha-D-ribosyl)-5,6-dimethylbenzimidazole <=> alpha-Ribazole. Reaction R04594. No gene is listed for this step.
Step 8: Adenosine-GDP-cobinamide + alpha-Ribazole <=> Cobamide coenzyme. Cobamide coenzyme + GMP <=> Adenosine-GDP-cobinamide + alpha-Ribazole (R05223, EC 2.7.8.26). Catalysed by adenosylcobinamide-GDP ribazoletransferase: cobS (BR63_04685).

## Reductive citrate cycle (Arnon-Buchanan cycle) (module M00173, partly present)
Step 1: Acetyl-CoA <=> Pyruvate. Reaction R01196 (porA, BR63_09500, BR63_09510, BR63_09515, BR63_00550, BR63_04260, vorB, BR63_13320, BR63_13735, BR63_18445, BR63_00555, BR63_04265, BR63_09975, BR63_10125, BR63_10585, BR63_13315, BR63_13740, BR63_18440, nifJ), as in the alternative to steps 1-3 of module M00307. Alternatively: Reaction R10866 (nifJ), as in the alternative to steps 1-3 of module M00307.
Step 2: Pyruvate <=> Phosphoenolpyruvate. ATP + Pyruvate + Orthophosphate <=> AMP + Phosphoenolpyruvate + Diphosphate (R00206, EC 2.7.9.1). Catalysed by pyruvate, orthophosphate dikinase: BR63_07170.
Step 3: Phosphoenolpyruvate <=> Oxaloacetate. Reaction R00345. No gene is listed for this step.
  Alternative to steps 2-3: Pyruvate <=> Oxaloacetate. ATP + Pyruvate + HCO3- <=> ADP + Orthophosphate + Oxaloacetate (R00344, EC 6.4.1.1). Catalysed by pyruvate carboxylase: BR63_08735.
Step 4: Oxaloacetate <=> (S)-Malate. Reaction R00342. No gene is listed for this step.
Step 5: (S)-Malate <=> Fumarate. Reaction R01082 (BR63_15930, BR63_17450, BR63_15935, BR63_17455), as in step 9 of module M00009.
Step 6: Fumarate <=> Succinate. Reaction R02164 (BR63_17465, BR63_17470), as in step 8 of module M00009.
Step 7: Succinate <=> Succinyl-CoA. Reaction R00405. No gene is listed for this step.
Step 8: Succinyl-CoA <=> 2-Oxoglutarate. Reaction R01197 (BR63_00550, BR63_04260, vorB, BR63_13320, BR63_13735, BR63_18445, BR63_00555, BR63_04265, BR63_09975, BR63_10125, BR63_10585, BR63_13315, BR63_13740, BR63_18440, BR63_00545, BR63_04060, BR63_04255, BR63_09985, BR63_10135, BR63_10595, BR63_13310, BR63_13750, BR63_18450, BR63_00560, BR63_04270, BR63_09970, BR63_10120, BR63_10580, BR63_13305, BR63_13745, BR63_18435), as in the alternative to steps 4-5 of module M00009.
Step 9: 2-Oxoglutarate <=> Isocitrate. Reaction R00267. No gene is listed for this step.
Step 10: Isocitrate <=> cis-Aconitate. Reaction R01900 (BR63_18260), as in step 2 of module M00009.
Step 11: cis-Aconitate <=> Citrate. Reaction R01325 (BR63_18260), as in step 2 of module M00009.
Step 12: Citrate <=> (3S)-Citryl-CoA. Reaction R01322. No gene is listed for this step.
Step 13: (3S)-Citryl-CoA <=> Oxaloacetate + Acetyl-CoA. Reaction R00354. No gene is listed for this step.

## Riboflavin biosynthesis, plants and bacteria, GTP => riboflavin/FMN/FAD (module M00125, partly present)
Step 1: GTP <=> 2,5-Diamino-6-(5-phospho-D-ribosylamino)pyrimidin-4(3H)-one. GTP + 4 H2O <=> Formate + 2,5-Diamino-6-(5-phospho-D-ribosylamino)pyrimidin-4(3H)-one + 2 Orthophosphate (R00425, EC 3.5.4.25). Catalysed by 3,4-dihydroxy 2-butanone 4-phosphate synthase / GTP cyclohydrolase II: BR63_14220.
Step 2: 2,5-Diamino-6-(5-phospho-D-ribosylamino)pyrimidin-4(3H)-one <=> 5-Amino-6-(5'-phosphoribosylamino)uracil. 2,5-Diamino-6-(5-phospho-D-ribosylamino)pyrimidin-4(3H)-one + H2O <=> 5-Amino-6-(5'-phosphoribosylamino)uracil + Ammonia (R03459, EC 3.5.4.26). Catalysed by diaminohydroxyphosphoribosylaminopyrimidine deaminase / 5-amino-6-(5-phosphoribosylamino)uracil reductase: ribD (BR63_14210).
Step 3: 5-Amino-6-(5'-phosphoribosylamino)uracil <=> 5-Amino-6-(5'-phospho-D-ribitylamino)uracil. 5-Amino-6-(5'-phospho-D-ribitylamino)uracil + NADP+ <=> 5-Amino-6-(5'-phosphoribosylamino)uracil + NADPH + H+ (R03458, EC 1.1.1.193). Catalysed by diaminohydroxyphosphoribosylaminopyrimidine deaminase / 5-amino-6-(5-phosphoribosylamino)uracil reductase: ribD.
Step 4: 5-Amino-6-(5'-phospho-D-ribitylamino)uracil <=> 5-Amino-6-(1-D-ribitylamino)uracil. Reaction R07280. No gene is listed for this step.
Step 5: New starting compound: D-Ribulose 5-phosphate <=> L-3,4-Dihydroxybutan-2-one 4-phosphate. D-Ribulose 5-phosphate <=> L-3,4-Dihydroxybutan-2-one 4-phosphate + Formate (R07281, EC 4.1.99.12). Catalysed by 3,4-dihydroxy 2-butanone 4-phosphate synthase / GTP cyclohydrolase II: BR63_14220.
Step 6: 5-Amino-6-(1-D-ribitylamino)uracil + L-3,4-Dihydroxybutan-2-one 4-phosphate <=> 6,7-Dimethyl-8-(D-ribityl)lumazine. 5-Amino-6-(1-D-ribitylamino)uracil + L-3,4-Dihydroxybutan-2-one 4-phosphate <=> 6,7-Dimethyl-8-(D-ribityl)lumazine + 2 H2O + Orthophosphate (R04457, EC 2.5.1.78). Catalysed by 6,7-dimethyl-8-ribityllumazine synthase: BR63_14225.
Step 7: 6,7-Dimethyl-8-(D-ribityl)lumazine <=> Riboflavin. 2 6,7-Dimethyl-8-(D-ribityl)lumazine <=> Riboflavin + 5-Amino-6-(1-D-ribitylamino)uracil (R00066, EC 2.5.1.9). Catalysed by riboflavin synthase: BR63_14215.
Step 8: Riboflavin <=> FMN. ATP + Riboflavin <=> ADP + FMN (R00549, EC 2.7.1.26). Catalysed by riboflavin kinase / FMN adenylyltransferase: BR63_04980.
Step 9: FMN <=> FAD. ATP + FMN <=> Diphosphate + FAD (R00161, EC 2.7.7.2). Catalysed by riboflavin kinase / FMN adenylyltransferase: BR63_04980.

## Deoxyribonucleotide biosynthesis, ADP/GDP/CDP/UDP => dATP/dGTP/dCTP/dUTP (module M00053, partly present)
Step 1: ADP <=> dADP. dADP + Thioredoxin disulfide + H2O <=> Thioredoxin + ADP (R02017, EC 1.17.4.1). Catalysed by ribonucleoside-diphosphate reductase alpha chain: BR63_09965.
Step 2: dADP <=> dATP. ATP + dADP <=> ADP + dATP (R01137, EC 2.7.4.6). Catalysed by nucleoside-diphosphate kinase: BR63_14510.
Step 3: New starting compound: GDP <=> dGDP. dGDP + Thioredoxin disulfide + H2O <=> GDP + Thioredoxin (R02019, EC 1.17.4.1). Catalysed by ribonucleoside-diphosphate reductase alpha chain: BR63_09965.
Step 4: dGDP <=> dGTP. ATP + dGDP <=> ADP + dGTP (R01857, EC 2.7.4.6). Catalysed by nucleoside-diphosphate kinase: BR63_14510.
Step 5: New starting compound: CDP <=> dCDP. dCDP + Thioredoxin disulfide + H2O <=> Thioredoxin + CDP (R02024, EC 1.17.4.1). Catalysed by ribonucleoside-diphosphate reductase alpha chain: BR63_09965.
Step 6: dCDP <=> dCTP. ATP + dCDP <=> ADP + dCTP (R02326, EC 2.7.4.6). Catalysed by nucleoside-diphosphate kinase: BR63_14510.
Step 7: New starting compound: UDP <=> dUDP. dUDP + Thioredoxin disulfide + H2O <=> Thioredoxin + UDP (R02018, EC 1.17.4.1). Catalysed by ribonucleoside-diphosphate reductase alpha chain: BR63_09965.
Step 8: dUDP <=> dUTP. ATP + dUDP <=> ADP + dUTP (R02331, EC 2.7.4.6). Catalysed by nucleoside-diphosphate kinase: BR63_14510.

## Methionine biosynthesis, aspartate => homoserine => methionine (module M00017, partly present)
Step 1: L-Aspartate <=> 4-Phospho-L-aspartate. Reaction R00480 (BR63_08915), as in step 1 of module M00527.
Step 2: 4-Phospho-L-aspartate <=> L-Aspartate 4-semialdehyde. Reaction R02291 (BR63_04920, BR63_08920), as in step 2 of module M00527.
Step 3: L-Aspartate 4-semialdehyde <=> L-Homoserine. Reaction R01773 (BR63_05975), as in step 3 of module M00018. Alternatively: Reaction R01775 (BR63_05975), as in step 3 of module M00018.
Step 4: L-Homoserine <=> O-Succinyl-L-homoserine. Succinyl-CoA + L-Homoserine <=> CoA + O-Succinyl-L-homoserine (R01777, EC 2.3.1.46). Catalysed by homoserine O-succinyltransferase/O-acetyltransferase: metA (BR63_10790).
Step 5: O-Succinyl-L-homoserine <=> L-Cystathionine. Reaction R03260. No gene is listed for this step.
Step 6: From the product of step 3: L-Homoserine <=> O-Phospho-L-homoserine. Reaction R01771 (BR63_05970), as in step 4 of module M00018.
Step 7: O-Phospho-L-homoserine <=> L-Cystathionine. Reaction R13363. No gene is listed for this step.
Step 8: L-Cystathionine <=> L-Homocysteine. L-Cystathionine + H2O <=> L-Homocysteine + Ammonia + Pyruvate (R01286, EC 4.4.1.13). Catalysed by cysteine-S-conjugate beta-lyase: BR63_17220.
Step 9: L-Homocysteine <=> L-Methionine. 5-Methyltetrahydrofolate + L-Homocysteine <=> Tetrahydrofolate + L-Methionine (R00946, EC 2.1.1.13). Catalysed by 5-methyltetrahydrofolate--homocysteine methyltransferase: BR63_01200.

## Cobalamin biosynthesis, aerobic, uroporphyrinogen III => precorrin 2 => cobyrinate a,c-diamide (module M00925, partly present)
Step 1: Uroporphyrinogen III <=> Precorrin 2. Reaction R03194 (cobA), as in step 1 of module M00924.
Step 2: Precorrin 2 <=> Precorrin 3A. S-Adenosyl-L-methionine + Precorrin 2 <=> S-Adenosyl-L-homocysteine + Precorrin 3A + H+ (R03948, EC 2.1.1.130). Catalysed by precorrin-2/cobalt-factor-2 C20-methyltransferase: cobI.
Step 3: Precorrin 3A <=> Precorrin 3B. Reaction R05217. No gene is listed for this step.
Step 4: Precorrin 3B <=> Precorrin 4. S-Adenosyl-L-methionine + Precorrin 3B <=> S-Adenosyl-L-homocysteine + Precorrin 4 (R05180, EC 2.1.1.131). Catalysed by precorrin-3B C17-methyltransferase / cobalt-factor III methyltransferase: cobJ.
Step 5: Precorrin 4 <=> Precorrin 5. S-Adenosyl-L-methionine + Precorrin 4 <=> S-Adenosyl-L-homocysteine + Precorrin 5 (R05181, EC 2.1.1.133). Catalysed by precorrin-4/cobalt-precorrin-4 C11-methyltransferase: cobM.
Step 6: Precorrin 5 <=> Precorrin 6X. Reaction R05219. No gene is listed for this step.
Step 7: Precorrin 6X <=> Precorrin 6Y. Precorrin 6Y + NADP+ <=> Precorrin 6X + NADPH + H+ (R05150, EC 1.3.1.54). Catalysed by precorrin-6A/cobalt-precorrin-6A reductase: cobK.
Step 8: Precorrin 6Y <=> Precorrin 8X. Reaction R05149. No gene is listed for this step.
Step 9: Precorrin 8X <=> Hydrogenobyrinate (R05177, EC 5.4.99.61). Catalysed by precorrin-8X/cobalt-precorrin-8 methylmutase: BR63_04710.
Step 10: Hydrogenobyrinate <=> Hydrogenobyrinate a,c diamide. Hydrogenobyrinate + 2 L-Glutamine + 2 ATP + 2 H2O <=> Hydrogenobyrinate a,c diamide + 2 Orthophosphate + 2 L-Glutamate + 2 ADP (R05224, EC 6.3.5.9). Catalysed by cobyrinic acid a,c-diamide synthase: BR63_04695, cobB.
Step 11: Hydrogenobyrinate a,c diamide <=> Cob(II)yrinate a,c diamide. Hydrogenobyrinate a,c diamide + Cobalt ion + ATP + H2O <=> Cob(II)yrinate a,c diamide + Orthophosphate + ADP + H+ (R05227, EC 6.6.1.2). Catalysed by cobaltochelatase CobN: BR63_10390.

## Siroheme biosynthesis, glutamyl-tRNA => siroheme (module M00846, partly present)
Step 1: L-Glutamyl-tRNA(Glu) <=> (S)-4-Amino-5-oxopentanoate. L-Glutamyl-tRNA(Glu) + NADPH + H+ <=> (S)-4-Amino-5-oxopentanoate + tRNA(Glu) + NADP+ (R04109, EC 1.2.1.70). Catalysed by glutamyl-tRNA reductase: BR63_05930.
Step 2: (S)-4-Amino-5-oxopentanoate <=> 5-Aminolevulinate. 5-Aminolevulinate <=> (S)-4-Amino-5-oxopentanoate (R02272, EC 5.4.3.8). Catalysed by glutamate-1-semialdehyde 2,1-aminomutase: hemL (BR63_05910), BR63_12245.
Step 3: 5-Aminolevulinate <=> Porphobilinogen. 2 5-Aminolevulinate <=> Porphobilinogen + 2 H2O (R00036, EC 4.2.1.24). Catalysed by porphobilinogen synthase: hemB (BR63_05915).
Step 4: Porphobilinogen <=> Hydroxymethylbilane. 4 Porphobilinogen + H2O <=> Hydroxymethylbilane + 4 Ammonia (R00084, EC 2.5.1.61). Catalysed by hydroxymethylbilane synthase: hemC (BR63_05925).
Step 5: Hydroxymethylbilane <=> Uroporphyrinogen III. Hydroxymethylbilane <=> Uroporphyrinogen III + H2O (R03165, EC 4.2.1.75). Catalysed by uroporphyrinogen III methyltransferase / synthase: cobA.
Step 6: Uroporphyrinogen III <=> Precorrin 2. Reaction R03194 (cobA), as in step 1 of module M00924.
Step 7: Precorrin 2 <=> Sirohydrochlorin. Reaction R03947 (BR63_05935), as in step 2 of module M00924.
Step 8: Sirohydrochlorin <=> Siroheme. Reaction R02864. No gene is listed for this step.

## Thiamine biosynthesis, prokaryotes, AIR (+ DXP/tyrosine) => TMP/TPP (module M00127, partly present)
Step 1: Sulfur-carrier protein <=> Adenylyl-[sulfur-carrier protein]. Sulfur-carrier protein + ATP <=> Adenylyl-[sulfur-carrier protein] + Diphosphate (R07459, EC 2.7.7.73). Catalysed by sulfur carrier protein ThiS adenylyltransferase: thiF (BR63_18830).
Step 2: Adenylyl-[sulfur-carrier protein] <=> Thiocarboxy-[sulfur-carrier protein]. Reaction R07461. No gene is listed for this step.
Step 3: New starting compound: L-Tyrosine <=> Iminoglycine. L-Tyrosine + S-Adenosyl-L-methionine + Reduced acceptor <=> Iminoglycine + 4-Cresol + 5'-Deoxyadenosine + L-Methionine + Acceptor (R10246, EC 4.1.99.19). Catalysed by 2-iminoacetate synthase: hydG (BR63_18280), thiH (BR63_18825).
Step 4: 1-Deoxy-D-xylulose 5-phosphate + Iminoglycine + Thiocarboxy-[sulfur-carrier protein] <=> 2-[(2R,5Z)-2-Carboxy-4-methylthiazol-5(2H)-ylidene]ethyl phosphate. 1-Deoxy-D-xylulose 5-phosphate + Iminoglycine + Thiocarboxy-[sulfur-carrier protein] <=> 2-[(2R,5Z)-2-Carboxy-4-methylthiazol-5(2H)-ylidene]ethyl phosphate + Sulfur-carrier protein + 2 H2O (R10247, EC 2.8.1.10). Catalysed by thiazole synthase: BR63_18820.
Step 5: 2-[(2R,5Z)-2-Carboxy-4-methylthiazol-5(2H)-ylidene]ethyl phosphate <=> 2-(2-Carboxy-4-methylthiazol-5-yl)ethyl phosphate. Reaction R09977. No gene is listed for this step.
Step 6: New starting compound: Aminoimidazole ribotide <=> 4-Amino-2-methyl-5-(phosphooxymethyl)pyrimidine. Aminoimidazole ribotide + S-Adenosyl-L-methionine <=> 4-Amino-2-methyl-5-(phosphooxymethyl)pyrimidine + 5'-Deoxyadenosine + L-Methionine + Formate + CO (R03472, EC 4.1.99.17). Catalysed by phosphomethylpyrimidine synthase: thiC (BR63_08250).
Step 7: 4-Amino-2-methyl-5-(phosphooxymethyl)pyrimidine <=> 4-Amino-5-hydroxymethyl-2-methylpyrimidine diphosphate. Reaction R04509 (thiD), as in step 3 of module M00899.
Step 8: 4-Amino-5-hydroxymethyl-2-methylpyrimidine diphosphate + 2-(2-Carboxy-4-methylthiazol-5-yl)ethyl phosphate <=> Thiamin monophosphate. 4-Amino-5-hydroxymethyl-2-methylpyrimidine diphosphate + 2-(2-Carboxy-4-methylthiazol-5-yl)ethyl phosphate <=> Thiamin monophosphate + Diphosphate + CO2 (R10712, EC 2.5.1.3). Catalysed by thiamine-phosphate pyrophosphorylase: thiE, BR63_18840.
Step 9: Thiamin monophosphate <=> Thiamin diphosphate. Reaction R00617. No gene is listed for this step.

## De novo pyrimidine biosynthesis, glutamine (+ PRPP) => UMP (module M00051, partly present)
Step 1: L-Glutamine <=> Carbamoyl phosphate. 2 ATP + L-Glutamine + HCO3- + H2O <=> 2 ADP + Orthophosphate + L-Glutamate + Carbamoyl phosphate (R00575, EC 6.3.5.5). Catalysed by carbamoyl-phosphate synthase large subunit: carB (BR63_08370), carB (BR63_15105); carbamoyl-phosphate synthase small subunit: carA (BR63_08375), carA (BR63_15100).
Step 2: Carbamoyl phosphate <=> N-Carbamoyl-L-aspartate. Carbamoyl phosphate + L-Aspartate <=> Orthophosphate + N-Carbamoyl-L-aspartate (R01397, EC 2.1.3.2). Catalysed by aspartate carbamoyltransferase catalytic subunit: BR63_08385.
Step 3: N-Carbamoyl-L-aspartate <=> (S)-Dihydroorotate. (S)-Dihydroorotate + H2O <=> N-Carbamoyl-L-aspartate (R01993, EC 3.5.2.3). Catalysed by dihydroorotase: BR63_08350, BR63_08380.
Step 4: (S)-Dihydroorotate <=> Orotate. (S)-Dihydroorotate + NAD+ <=> Orotate + H+ + NADH (R01869, EC 1.3.1.14). Catalysed by dihydroorotate dehydrogenase (NAD+) catalytic subunit: BR63_08340.
Step 5: Orotate + 5-Phospho-alpha-D-ribose 1-diphosphate <=> Orotidine 5'-phosphate. Orotidine 5'-phosphate + Diphosphate <=> Orotate + 5-Phospho-alpha-D-ribose 1-diphosphate (R01870, EC 2.4.2.10). Catalysed by orotate phosphoribosyltransferase: BR63_08360.
Step 6: Orotidine 5'-phosphate <=> UMP. Orotidine 5'-phosphate <=> UMP + CO2 (R00965, EC 4.1.1.23). Catalysed by orotidine-5'-phosphate decarboxylase: pyrF (BR63_08365).

## Reductive acetyl-CoA pathway (Wood-Ljungdahl pathway) (module M00377, partly present)
Step 1: CO2 <=> CO. CO + H2O + 2 Oxidized ferredoxin <=> CO2 + 2 Reduced ferredoxin + 2 H+ (R07157, EC 1.2.7.4). Catalysed by anaerobic carbon-monoxide dehydrogenase iron sulfur subunit: BR63_06570, BR63_09170, BR63_13285; anaerobic carbon-monoxide dehydrogenase catalytic subunit: cooS (BR63_06565).
Step 2: From the substrate of step 1: CO2 <=> Formate. CO2 + Hydrogen <=> Formate (R12754, EC 1.17.98.5). Catalysed by formate dehydrogenase (hydrogenase) / hydrogen-dependent carbon dioxide reductase: BR63_10295.
Step 3: Formate + Tetrahydrofolate <=> 10-Formyltetrahydrofolate. Reaction R00943 (BR63_14520, BR63_17265), as in step 4 of module M00140.
Step 4: 10-Formyltetrahydrofolate <=> 5,10-Methenyltetrahydrofolate. Reaction R01655 (folD, BR63_17275, BR63_17270), as in step 3 of module M00140.
Step 5: 5,10-Methenyltetrahydrofolate <=> 5,10-Methylenetetrahydrofolate. Reaction R01220 (folD, BR63_17275), as in step 2 of module M00140.
Step 6: 5,10-Methylenetetrahydrofolate <=> 5-Methyltetrahydrofolate. 5-Methyltetrahydrofolate + NAD+ <=> 5,10-Methylenetetrahydrofolate + NADH + H+ (R07168, EC 1.5.1.54). Catalysed by methylenetetrahydrofolate reductase (NADH): metF (BR63_12825).
Step 7: CO + 5-Methyltetrahydrofolate => Tetrahydrofolate + Acetyl-CoA. Reaction R02289 then R08433 or R10243. No gene is listed for this step.

## Pimeloyl-ACP biosynthesis, BioC-BioH pathway, malonyl-ACP => pimeloyl-ACP (module M00572, partly present)
Step 1: Malonyl-[acyl-carrier protein] <=> Malonyl-[acp] methyl ester. Reaction R09543. No gene is listed for this step.
Step 2: Malonyl-[acp] methyl ester <=> 3-Ketoglutaryl-[acp] methyl ester. Malonyl-[acp] methyl ester + Malonyl-[acyl-carrier protein] <=> 3-Ketoglutaryl-[acp] methyl ester + CO2 + Acyl-carrier protein (R10115, EC 2.3.1.179). Catalysed by 3-oxoacyl-[acyl-carrier-protein] synthase II: fabF.
Step 3: 3-Ketoglutaryl-[acp] methyl ester <=> 3-Hydroxyglutaryl-[acp] methyl ester. 3-Ketoglutaryl-[acp] methyl ester + NADPH + H+ <=> 3-Hydroxyglutaryl-[acp] methyl ester + NADP+ (R10116, EC 1.1.1.100). Catalysed by 3-oxoacyl-[acyl-carrier protein] reductase: fabG, BR63_11870, BR63_18410.
Step 4: 3-Hydroxyglutaryl-[acp] methyl ester <=> Enoylglutaryl-[acp] methyl ester. 3-Hydroxyglutaryl-[acp] methyl ester <=> Enoylglutaryl-[acp] methyl ester + H2O (R10117, EC 4.2.1.59). Catalysed by 3-hydroxyacyl-[acyl-carrier-protein] dehydratase: fabZ.
Step 5: Enoylglutaryl-[acp] methyl ester <=> Glutaryl-[acp] methyl ester. Reaction R10118. No gene is listed for this step.
Step 6: Glutaryl-[acp] methyl ester <=> 3-Ketopimeloyl-[acp] methyl ester. Glutaryl-[acp] methyl ester + Malonyl-[acyl-carrier protein] <=> 3-Ketopimeloyl-[acp] methyl ester + CO2 + Acyl-carrier protein (R10119, EC 2.3.1.179). Catalysed by 3-oxoacyl-[acyl-carrier-protein] synthase II: fabF.
Step 7: 3-Ketopimeloyl-[acp] methyl ester <=> 3-Hydroxypimeloyl-[acp] methyl ester. 3-Ketopimeloyl-[acp] methyl ester + NADPH + H+ <=> 3-Hydroxypimeloyl-[acp] methyl ester + NADP+ (R10120, EC 1.1.1.100). Catalysed by 3-oxoacyl-[acyl-carrier protein] reductase: fabG, BR63_11870, BR63_18410.
Step 8: 3-Hydroxypimeloyl-[acp] methyl ester <=> Enoylpimeloyl-[acp] methyl ester. 3-Hydroxypimeloyl-[acp] methyl ester <=> Enoylpimeloyl-[acp] methyl ester + H2O (R10121, EC 4.2.1.59). Catalysed by 3-hydroxyacyl-[acyl-carrier-protein] dehydratase: fabZ.
Step 9: Enoylpimeloyl-[acp] methyl ester <=> Pimeloyl-[acyl-carrier protein] methyl ester. Reaction R10122. No gene is listed for this step.
Step 10: Pimeloyl-[acyl-carrier protein] methyl ester <=> Pimeloyl-[acyl-carrier protein]. Reaction R09725. No gene is listed for this step.

## Pyrimidine deoxyribonucleotide biosynthesis, UDP => dTTP (module M00938, partly present)
Step 1: UDP <=> dUDP. Reaction R02018 (BR63_09965), as in step 7 of module M00053.
Step 2: dUDP <=> dUTP. Reaction R02331 (BR63_14510), as in step 8 of module M00053.
Step 3: dUTP <=> dUMP. Reaction R02100. No gene is listed for this step.
Step 4: dUMP <=> dTMP. 5,10-Methylenetetrahydrofolate + dUMP + NADPH + H+ <=> Tetrahydrofolate + dTMP + NADP+ (R06613, EC 2.1.1.148). Catalysed by thymidylate synthase (FAD): BR63_14705.
Step 5: dTMP <=> dTDP. ATP + dTMP <=> ADP + dTDP (R02094, EC 2.7.4.9). Catalysed by dTMP kinase: tmk (BR63_00405).
Step 6: dTDP <=> dTTP. ATP + dTDP <=> ADP + dTTP (R02093, EC 2.7.4.6). Catalysed by nucleoside-diphosphate kinase: BR63_14510.

## Pantothenate biosynthesis, valine/L-aspartate => pantothenate (module M00119, partly present)
Step 1: L-Valine <=> 3-Methyl-2-oxobutanoic acid. Reaction R01214 (BR63_00645, BR63_14155), as in step 5 of module M00019.
Step 2: 3-Methyl-2-oxobutanoic acid <=> 2-Dehydropantoate. 5,10-Methylenetetrahydrofolate + 3-Methyl-2-oxobutanoic acid + H2O <=> Tetrahydrofolate + 2-Dehydropantoate (R01226, EC 2.1.2.11). Catalysed by 3-methyl-2-oxobutanoate hydroxymethyltransferase: panB (BR63_14545), panB (BR63_17260), panB (BR63_17500).
Step 3: 2-Dehydropantoate <=> (R)-Pantoate. Reaction R02472. No gene is listed for this step.
Step 4: New starting compound: L-Aspartate <=> beta-Alanine. L-Aspartate <=> beta-Alanine + CO2 (R00489, EC 4.1.1.11). Catalysed by aspartate 1-decarboxylase: BR63_14555.
Step 5: (R)-Pantoate + beta-Alanine <=> Pantothenate. ATP + (R)-Pantoate + beta-Alanine <=> AMP + Diphosphate + Pantothenate (R02473, EC 6.3.2.1). Catalysed by pantoate--beta-alanine ligase: BR63_14550.

## Semi-phosphorylative Entner-Doudoroff pathway, gluconate => glycerate-3P (module M00308, partly present)
Step 1: D-Gluconic acid <=> 2-Dehydro-3-deoxy-D-gluconate. Reaction R01538. No gene is listed for this step.
Step 2: 2-Dehydro-3-deoxy-D-gluconate <=> 2-Dehydro-3-deoxy-6-phospho-D-gluconate. ATP + 2-Dehydro-3-deoxy-D-gluconate <=> ADP + 2-Dehydro-3-deoxy-6-phospho-D-gluconate (R01541, EC 2.7.1.45). Catalysed by 2-dehydro-3-deoxygluconokinase: BR63_02875.
Step 3: 2-Dehydro-3-deoxy-6-phospho-D-gluconate <=> D-Glyceraldehyde 3-phosphate + Pyruvate (R05605, EC 4.1.2.14). Catalysed by 2-dehydro-3-deoxyphosphogluconate aldolase / (4S)-4-hydroxy-2-oxoglutarate aldolase: eda (BR63_02870), eda (BR63_08640).
Step 4: D-Glyceraldehyde 3-phosphate <=> 3-Phospho-D-glyceroyl phosphate. Reaction R01061 (BR63_11410), as in step 6 of module M00001.
Step 5: 3-Phospho-D-glyceroyl phosphate <=> 3-Phospho-D-glycerate. Reaction R01512 (pgk), as in step 7 of module M00001.

## Molybdenum cofactor biosynthesis, GTP => molybdenum cofactor (module M00880, partly present)
Step 1: GTP <=> (8S)-3',8-Cyclo-7,8-dihydroguanosine 5'-triphosphate. GTP + S-Adenosyl-L-methionine + Reduced acceptor <=> (8S)-3',8-Cyclo-7,8-dihydroguanosine 5'-triphosphate + 5'-Deoxyadenosine + L-Methionine + Acceptor (R09394, EC 4.1.99.22). Catalysed by GTP 3',8-cyclase: moaA (BR63_07765).
Step 2: (8S)-3',8-Cyclo-7,8-dihydroguanosine 5'-triphosphate <=> Precursor Z. (8S)-3',8-Cyclo-7,8-dihydroguanosine 5'-triphosphate + H2O <=> Precursor Z + Diphosphate (R11372, EC 4.6.1.17). Catalysed by cyclic pyranopterin monophosphate synthase: moaC (BR63_07760).
Step 3: Precursor Z <=> Molybdopterin. Reaction R09395. No gene is listed for this step.
Step 4: Molybdopterin <=> Adenylated molybdopterin. ATP + Molybdopterin <=> Diphosphate + Adenylated molybdopterin (R09726, EC 2.7.7.75). Catalysed by molybdopterin adenylyltransferase: BR63_07755.
Step 5: Adenylated molybdopterin <=> Molybdoenzyme molybdenum cofactor. Adenylated molybdopterin + Molybdate <=> Molybdoenzyme molybdenum cofactor + AMP + H2O (R09735, EC 2.10.1.1). Catalysed by molybdopterin molybdotransferase: BR63_07780, BR63_07785.

## Adenine ribonucleotide degradation, AMP => Urate (module M00958, partly present)
Step 1: AMP <=> IMP. Reaction R00181. No gene is listed for this step.
Step 2: IMP <=> Inosine. IMP + H2O <=> Inosine + Orthophosphate (R01126, EC 3.1.3.5). Catalysed by 5'/3'-nucleotidase: surE (BR63_05370).
Step 3: From the substrate of step 1: AMP <=> Adenosine. AMP + H2O <=> Adenosine + Orthophosphate (R00183, EC 3.1.3.5). Catalysed by 5'/3'-nucleotidase: surE.
Step 4: Adenosine <=> Inosine. Adenosine + H2O <=> Inosine + Ammonia (R01560, EC 3.5.4.4). Catalysed by purine-nucleoside/S-methyl-5'-thioadenosine phosphorylase / adenosine deaminase: pgeF (BR63_01720).
Step 5: Inosine <=> Hypoxanthine. Inosine + Orthophosphate <=> Hypoxanthine + alpha-D-Ribose 1-phosphate (R01863, EC 2.4.2.1). Catalysed by purine-nucleoside/S-methyl-5'-thioadenosine phosphorylase / adenosine deaminase: pgeF.
Step 6: Hypoxanthine <=> Xanthine. Reaction R01768 or R01769. No gene is listed for this step.
Step 7: Xanthine <=> Urate. Reaction R02103 or R02107. No gene is listed for this step.

## Phenylalanine biosynthesis, chorismate => phenylpyruvate => phenylalanine (module M00024, partly present)
Step 1: Chorismate <=> Prephenate (R01715, EC 5.4.99.5). Catalysed by chorismate mutase: aroH (BR63_04220); chorismate mutase: BR63_05980.
